A KEGG organism pathway
Organism: Bacillus subtilis subsp. subtilis BSP1 (Prokaryotes > Bacteria > Bacilli > Bacillus)
Derived from the reference map by orthology, which does not show that the pathway is active here.

Genes
  A7A1_2609: Enolase [K01689; EC 4.2.1.11]
  A7A1_3415: Polynucleotide phosphorylase PnpA [K00962; EC 2.7.7.8]
  A7A1_2580: Ribonuclease R [K12573; EC 3.1.13.1]
  A7A1_1597: Hypothetical protein YdbR [K05592; EC 5.6.2.7]
  A7A1_2019: ATP-dependent RNA helicase DbpA [K05592; EC 5.6.2.7]
  A7A1_2991: ATP-dependent DNA helicase RecQ [K03654; EC 5.6.2.4]
  A7A1_2734: Transcriptional terminator Rho [K03628]
  A7A1_3391: putative protein YmdA [K18682; EC 3.1.-.-]
  A7A1_0575: Hypothetical protein YkqC [K12574; EC 3.1.-.-]
  A7A1_3406: Hypothetical protein YmfA [K12574; EC 3.1.-.-]
  A7A1_0762: 6-phosphofructokinase [K00850; EC 2.7.1.11]
  A7A1_3203: Chaperone protein DnaK [K04043]
  60 kDa chaperonin (Protein Cpn60 (A7A1_0002): groEL protein; Stress protein H5) [K04077; EC 5.6.1.7]
  A7A1_3345: RNA-binding protein Hfq [K03666]

This pathway is RNA degradation - Bacillus subtilis subsp. subtilis BSP1.
KEGG pathway bsl03018
Class: Genetic Information Processing > Folding, sorting and degradation
